One subsystem of AGORA2 Bacillus cereus BAG4X2 1, a genome-scale metabolic model of Bacillus cereus BAG4X2 1, version 2.01: 13 reactions and 16 genes.

- D-ribulose 5-phosphate(2-) => 3,4-dihydroxy-2-butanone 4-phosphate + Formate + proton in the cytosol. 3,4-Dihydroxy-2-butanone-4-phosphate synthase (EC 4.1.99.12), encoded by 1053187.3.1495_6.peg. MetaNetX MNXR26412.
- 4-(1-D-Ribitylamino)-5-aminouracil + 3,4-dihydroxy-2-butanone 4-phosphate => 6,7-Dimethyl-8-(1-D-ribityl)lumazine + 2 Water + hydrogenphosphate in the cytosol. riboflavin synthase (EC 2.5.1.9), encoded by 1053187.3.1494_8.peg. MetaNetX MNXR82301.
- 2 6,7-Dimethyl-8-(1-D-ribityl)lumazine => 4-(1-D-Ribitylamino)-5-aminouracil + Riboflavin in the cytosol. riboflavin synthase (EC 2.5.1.9), encoded by 1053187.3.1496_10.peg. MetaNetX MNXR84099.
- ATP + Riboflavin => ADP + FMN + proton in the cytosol. Riboflavin Kinase (EC 2.7.1.26), encoded by 1053187.3.1805_17_19.peg. KEGG R00549; MetaNetX MNXR103429.
- ATP + FMN + proton => Flavin adenine dinucleotide oxidized + Diphosphate in the cytosol. FMN Adenylyltransferase (EC 2.7.7.2), encoded by 1053187.3.1805_17_19.peg. Rhea 17240; KEGG R00161; MetaNetX MNXR95501.
- 2,5-Diamino-6-(ribosylamino)-4-(3H)-pyrimidinone 5-phosphate + Water + proton => 5-Amino-6-(5-phosphoribosylamino)uracil + Ammonium in the cytosol. diaminohydroxyphosphoribosylaminopryrimidine deaminase (25drapp) (EC 3.5.4.26), encoded by 1053187.3.1497_2_5.peg.
- 5-Amino-6-(5-phosphoribosylamino)uracil + proton + Nicotinamide adenine dinucleotide phosphate - reduced => 5-Amino-6-(5-phosphoribitylamino)uracil + Nicotinamide adenine dinucleotide phosphate in the cytosol. 5-amino-6-(5-phosphoribosylamino)uracil reductase (EC 1.1.1.193), encoded by 1053187.3.1497_2_5.peg. MetaNetX MNXR745.
- 5-Amino-6-(5-phosphoribitylamino)uracil + Water => 4-(1-D-Ribitylamino)-5-aminouracil + hydrogenphosphate in the cytosol. pyrimidine phosphatase (EC 3.1.3.-), no gene assigned. MetaNetX MNXR4352.
- 4 Fe2+ + 4 proton + O2 => 4 Fe3+ + 2 Water in the cytosol. Ferroxidase (EC 1.16.3.1), encoded by IEA_RS17545 or IEA_RS02865. MetaNetX MNXR2250.
- GTP + 3 Water => 2,5-Diamino-6-hydroxy-4-(5-phosphoribosylamino)-pyrimidine + Formate + 2 proton + Diphosphate in the cytosol. GTP cyclohydrolase II (EC 3.5.4.25), encoded by 1053187.3.1495_6.peg. MetaNetX MNXR2835.
- 2,5-Diamino-6-hydroxy-4-(5-phosphoribosylamino)-pyrimidine + Water + proton => 5-Amino-6-(5-phosphoribosylamino)uracil + Ammonium in the cytosol. diaminohydroxyphosphoribosylaminopyrimidine deaminase (EC 3.5.4.26), encoded by IEA_RS07490 and IEA_RS07490. MetaNetX MNXR82287.
- ATP + GTP => AMP + Guanosine 3-diphosphate 5-triphosphate + proton in the cytosol. GTP diphosphokinase (EC 2.7.6.5), encoded by IEA_RS05960 or (WP_001081482.1 or WP_001262805.1 or WP_000456209.1 or IEA_RS06270 or IEA_RS21305). MetaNetX MNXR69192.
- Water + NMN => hydrogenphosphate + N-Ribosylnicotinamide in the cytosol. 5-Nucleotidase (dTMP) (EC 3.1.3.35, 3.1.3.5, 3.1.3.89), encoded by IEA_RS12360 or IEA_RS07535. MetaNetX MNXR15016.

Genes: 1053187.3.1497_2_5.peg, 1053187.3.1495_6.peg, IEA_RS07490, IEA_RS17545, IEA_RS02865, 1053187.3.1805_17_19.peg, IEA_RS05960, WP_001081482.1, WP_001262805.1, WP_000456209.1, IEA_RS06270, IEA_RS21305, IEA_RS12360, IEA_RS07535, 1053187.3.1494_8.peg, 1053187.3.1496_10.peg

Subsystem: Vitamin B2 metabolism